One subsystem of SRR22360816_bin.25 (ParkinsonLab/Chicken_microbiome), a genome-scale metabolic model of an organism or community that the file does not name: 9 reactions and 1 gene.

reaction | equation | compartment | EC | gene rule | PMID
(3R)-3-Hydroxyacyl-CoA:NADP+ oxidoreductase | NADP + (R)-3-Hydroxyacyl-CoA ⇌ H+ + NADPH + 3-Oxoacyl-CoA | cytosol | 1.1.1.36 | k141_92401_5738_4998 | -
3_Hydroxybutyryl_CoA_reductase | NAD + M_3_Hydroxybutyryl_CoA ⇌ 2 H+ + NADH + Acetoacetyl-CoA | cytosol | 1.1.1.36 | k141_92401_5738_4998 | -
(R)-3-Hydroxybutanoyl-CoA:NADP+ oxidoreductase | H+ + NADPH + Acetoacetyl-CoA → NADP + (R)-3-Hydroxybutanoyl-CoA | cytosol | 1.1.1.36 | k141_92401_5738_4998 | -
(S)-3-Hydroxybutanoyl-CoA:NADP+ oxidoreductase | 2 H+ + NADPH + Acetoacetyl-CoA → NADP + 3-Hydroxybutanoyl-CoA | cytosol | 1.1.1.36 | k141_92401_5738_4998 | -
(3R)-3-Hydroxyacyl-CoA:NADP+ oxidoreductase | H+ + NADPH + 3-Oxodecanoyl-CoA ⇌ NADP + (R)-Hydroxydecanoyl-CoA | cytosol | 1.1.1.36 | k141_92401_5738_4998 | -
(R)-Hydroxyacyl-CoA:NADP oxidoreductase | H+ + NADPH + 3-Oxododecanoyl-CoA ⇌ NADP + (R)-3-Hydroxydodecanoyl-CoA | cytosol | 1.1.1.36 | k141_92401_5738_4998 | -
(3R)-3-Hydroxyacyl-CoA:NADP+ oxidoreductase | H+ + NADPH + 3-Oxotetradecanoyl-CoA ⇌ NADP + (R)-3-hydroxytetradecanoyl-coa | cytosol | 1.1.1.36 | k141_92401_5738_4998 | -
(3R)-3-Hydroxyacyl-CoA:NADP+ oxidoreductase | H+ + NADPH + 3-Oxohexanoyl-CoA ⇌ NADP + (R)-Hydroxyhexanoyl-CoA | cytosol | 1.1.1.36 | k141_92401_5738_4998 | -
(3R)-3-Hydroxyacyl-CoA:NADP+ oxidoreductase | H+ + NADPH + 3-Oxooctanoyl-CoA ⇌ NADP + (R)-Hydroxyoctanoyl-CoA | cytosol | 1.1.1.36 | k141_92401_5738_4998 | -

Subsystem: (R)- and (S)-3-hydroxybutanoate biosynthesis (engineered)